AGORA2 Staphylococcus aureus M2: Methionine and cysteine metabolism
Organism: Staphylococcus aureus M2
19 reactions and 21 genes.

- 5 Methyltetrahydropteroyltri L glutamate + S-Adenosyl-L-homocysteine + proton <=> S-Adenosyl-L-methionine + Tetrahydropteroyltri L glutamate in the cytosol. Methyltransferase (EC 2.1.1.-), encoded by C679_RS0114420.
- S-Adenosyl-L-homocysteine + Water <=> Adenine + S-Ribosyl-L-homocysteine in the cytosol. S-adenosylhomocysteine nucleosidase reversible (EC 3.2.2.9), encoded by C679_RS0111150 and C679_RS0111150.
- S-Ribosyl-L-homocysteine => 4,5-dihydroxy-2,3-pentanedione + L-homocysteine in the cytosol. S-ribosylhomocysteine cleavage enzyme (EC 4.4.1.21), encoded by C679_RS0107560.
- L-homocysteine + L-serine => L-cystathionine + Water in the cytosol. Cystathionine Beta-Synthase (EC 4.2.1.22), encoded by 1233245.3.2726_5.peg or 1233245.3.753_8.peg.
- L-cystathionine + Water => 2-Oxobutanoate + L-cysteine + Ammonium in the cytosol. Cystathionine G-Lyase (EC 4.4.1.1), encoded by C679_RS0104120.
- Water + O-Succinyl-L-homoserine <=> 2-Oxobutanoate + proton + Ammonium + Succinate in the cytosol. O-succinylhomoserine lyase (elimination), reversible (EC 4.2.99.9), encoded by C679_RS0114435.
- L-cysteine + O-Succinyl-L-homoserine <=> L-cystathionine + proton + Succinate in the cytosol. O-succinylhomoserine lyase reversible (EC 4.2.99.9), encoded by C679_RS0114435.
- L-cystathionine + Water => L-homocysteine + Ammonium + Pyruvate in the cytosol. cystathionine b-lyase (EC 4.4.1.8), encoded by 1233245.3.2630_18.peg.
- 5-Methyltetrahydrofolate + L-homocysteine => proton + L-methionine + 5,6,7,8-Tetrahydrofolate in the cytosol. Methionine Synthase (EC 2.1.1.13), no gene assigned.
- ATP + Water + L-methionine => S-Adenosyl-L-methionine + hydrogenphosphate + Diphosphate in the cytosol. Methionine Adenosyltransferase (EC 2.5.1.6), encoded by C679_RS0102100.
- L-Methionine Sulfoxide + Reduced thioredoxin <=> Water + L-methionine + Oxidized thioredoxin in the cytosol. L-methionine-S-oxide reductase, reversible (EC 1.8.4.13, 1.8.4.14), encoded by C679_RS0101220 or C679_RS0104295.
- O-Acetyl-L-serine + Reduced thioredoxin + thiosulfate(2-) <=> Acetate + L-cysteine + proton + Sulfite + Oxidized thioredoxin in the cytosol. cysteine synthase (Thiosulfate) (EC 2.5.1.47), encoded by C679_RS0115025 or C679_RS0108035.
- L-cysteine + Water => Hydrogen sulfide + Ammonium + Pyruvate in the cytosol. Cysteine Desulfhydrase (EC 4.4.1.1), encoded by C679_RS0104120 or C679_RS0114430.
- O-Acetyl-L-serine + Hydrogen sulfide => Acetate + L-cysteine + proton in the cytosol. cysteine synthase (EC 2.5.1.47), encoded by 1233245.3.2726_5.peg or 1233245.3.753_8.peg.
- O-Acetyl-L-homoserine + L-cysteine => Acetate + L-cystathionine + proton in the cytosol. O-Acetyl-L-homoserine succinate-lyase (adding cysteine) (EC 2.5.1.48), encoded by 1233245.3.2631.peg.
- 5 Methyltetrahydropteroyltri L glutamate + L-homocysteine => L-methionine + Tetrahydropteroyltri L glutamate in the cytosol. 5 methyltetrahydropteroyltriglutamate homocysteine S methyltransferase (EC 2.1.1.14), encoded by 1233245.3.2628_18.peg.
- Acetyl-CoA + L-homoserine <=> O-Acetyl-L-homoserine + Coenzyme A in the cytosol. homoserine O-trans-acetylase (EC 2.3.1.31), encoded by 1233245.3.2242.peg.
- Acetyl-CoA + L-serine => O-Acetyl-L-serine + Coenzyme A in the cytosol. Serine acetyltransferase (EC 2.3.1.30), encoded by 1233245.3.1161_3.peg or 1233245.3.1684_1.peg.
- L-serine => Ammonium + Pyruvate in the cytosol. L-Serine Ammonia-Lyase Ec:4.3.1.17, encoded by C679_RS0100470 and C679_RS0100475.